A KEGG organism pathway
Organism: Mumia sp. ZJ1417 (Prokaryotes > Bacteria > Actinomycetota > Mumia) (part 2 of 2)
Genes are placed on KEGG's reference pathway by orthology. The organism may not use every step.

Further reactions:
* L-Glutamate <=> L-Glutamine. 2 L-Glutamate + NADP+ <=> L-Glutamine + 2-Oxoglutarate + NADPH + H+ (R00114, EC 1.4.1.13). Catalysed by glutamate synthase (NADPH) large chain: gltB; glutamate synthase (NADPH) small chain: H4N58_08080.
* L-Glutamate <=> 2-Oxoglutarate. L-Glutamate + NAD+ + H2O <=> 2-Oxoglutarate + Ammonia + NADH + H+ (R00243, EC 1.4.1.2). Catalysed by glutamate dehydrogenase: H4N58_15385.
* 2-Oxoglutarate <=> Succinyl-CoA. 2-Oxoglutarate + CoA + NAD+ <=> Succinyl-CoA + CO2 + NADH + H+ (R08549, EC 1.2.1.105). Catalysed by dihydrolipoyl dehydrogenase: lpdA; multifunctional 2-oxoglutarate metabolism enzyme: H4N58_05815.
* L-Glutamate <=> 4-Aminobutanoate. L-Glutamate <=> 4-Aminobutanoate + CO2 (R00261, EC 4.1.1.15). Catalysed by glutamate decarboxylase: H4N58_03065, H4N58_14355.
* 4-Aminobutanoate <=> Succinate semialdehyde. 4-Aminobutanoate + 2-Oxoglutarate <=> Succinate semialdehyde + L-Glutamate (R01648, EC 2.6.1.19). Catalysed by 4-aminobutyrate aminotransferase / (S)-3-amino-2-methylpropionate transaminase / 5-aminovalerate transaminase: gabT.
* L-Glutamate <=> L-Glutamyl-tRNA(Glu). tRNA(Glu) + L-Glutamate + ATP <=> L-Glutamyl-tRNA(Glu) + Diphosphate + AMP (R05578, EC 6.1.1.17). Catalysed by glutamyl-tRNA synthetase: H4N58_06905, gluQRS (H4N58_19570).
* L-Glutamyl-tRNA(Glu) <=> (S)-4-Amino-5-oxopentanoate. L-Glutamyl-tRNA(Glu) + NADPH + H+ <=> (S)-4-Amino-5-oxopentanoate + tRNA(Glu) + NADP+ (R04109, EC 1.2.1.70). Catalysed by glutamyl-tRNA reductase: H4N58_17350.
* (S)-4-Amino-5-oxopentanoate <=> 5-Aminolevulinate. 5-Aminolevulinate <=> (S)-4-Amino-5-oxopentanoate (R02272, EC 5.4.3.8). Catalysed by glutamate-1-semialdehyde 2,1-aminomutase: hemL (H4N58_17325).
* 5-Aminolevulinate <=> Porphobilinogen. 2 5-Aminolevulinate <=> Porphobilinogen + 2 H2O (R00036, EC 4.2.1.24). Catalysed by porphobilinogen synthase: hemB (H4N58_17335).
* Porphobilinogen <=> Hydroxymethylbilane. 4 Porphobilinogen + H2O <=> Hydroxymethylbilane + 4 Ammonia (R00084, EC 2.5.1.61). Catalysed by hydroxymethylbilane synthase: hemC (H4N58_17345).
* Hydroxymethylbilane <=> Uroporphyrinogen III. Hydroxymethylbilane <=> Uroporphyrinogen III + H2O (R03165, EC 4.2.1.75). Catalysed by uroporphyrinogen-III synthase: H4N58_12205; uroporphyrinogen III methyltransferase / synthase: cobA (H4N58_17340).
* Uroporphyrinogen III <=> Precorrin 2. 2 S-Adenosyl-L-methionine + Uroporphyrinogen III <=> 2 S-Adenosyl-L-homocysteine + Precorrin 2 (R03194, EC 2.1.1.107). Catalysed by uroporphyrinogen III methyltransferase / synthase: cobA.
* 3-Phospho-D-glycerate <=> 3-Phosphonooxypyruvate. 3-Phospho-D-glycerate + NAD+ <=> 3-Phosphonooxypyruvate + NADH + H+ (R01513, EC 1.1.1.95). Catalysed by D-3-phosphoglycerate dehydrogenase / 2-oxoglutarate reductase: H4N58_13390, serA (H4N58_19480).
* D-Fructose 6-phosphate <=> D-Erythrose 4-phosphate. D-Fructose 6-phosphate + Orthophosphate <=> Acetyl phosphate + D-Erythrose 4-phosphate + H2O (R00761, EC 4.1.2.22). Catalysed by xylulose-5-phosphate/fructose-6-phosphate phosphoketolase: H4N58_05005.
* D-Fructose 6-phosphate <=> D-Fructose 1,6-bisphosphate. Diphosphate + D-Fructose 6-phosphate <=> Orthophosphate + D-Fructose 1,6-bisphosphate (R00764, EC 2.7.1.90). Catalysed by ATP-dependent phosphofructokinase / diphosphate-dependent phosphofructokinase: H4N58_07725.
* D-Ribose 5-phosphate <=> 5-Phospho-alpha-D-ribose 1-diphosphate. ATP + D-Ribose 5-phosphate <=> AMP + 5-Phospho-alpha-D-ribose 1-diphosphate (R01049, EC 2.7.6.1). Catalysed by ribose-phosphate pyrophosphokinase: H4N58_04100.
* L-Serine <=> 5,10-Methylenetetrahydromethanopterin. L-Serine + 5,6,7,8-Tetrahydromethanopterin <=> 5,10-Methylenetetrahydromethanopterin + Glycine + H2O (R09099, EC 2.1.2.1). Catalysed by glycine hydroxymethyltransferase: H4N58_00085.
* 2-Phospho-D-glycerate <=> 3-Phospho-D-glycerate (R01518, EC 5.4.2.11). Catalysed by 2,3-bisphosphoglycerate-dependent phosphoglycerate mutase: H4N58_02825.
* alpha-D-Glucose 6-phosphate <=> beta-D-Fructose 6-phosphate (R02740, EC 5.3.1.9). Catalysed by glucose-6-phosphate isomerase: H4N58_10950.
* Homogentisate <=> 4-Maleylacetoacetate. Homogentisate + Oxygen <=> 4-Maleylacetoacetate (R02519, EC 1.13.11.5). Catalysed by homogentisate 1,2-dioxygenase: H4N58_02020.
* Maleylpyruvate <=> 3-Fumarylpyruvate (R03868, EC 5.2.1.4). Catalysed by maleylpyruvate isomerase: H4N58_11025.
* 3,4-Dihydroxybenzoate <=> 3-Carboxy-cis,cis-muconate. 3,4-Dihydroxybenzoate + Oxygen <=> 3-Carboxy-cis,cis-muconate (R01631, EC 1.13.11.3). Catalysed by protocatechuate 3,4-dioxygenase, alpha subunit: pcaG (H4N58_00580); protocatechuate 3,4-dioxygenase, beta subunit: pcaH (H4N58_00575).
* 4-Hydroxybenzoate <=> 3,4-Dihydroxybenzoate. 4-Hydroxybenzoate + Oxygen + NADPH + H+ <=> 3,4-Dihydroxybenzoate + NADP+ + H2O (R01298, EC 1.14.13.2). Catalysed by p-hydroxybenzoate 3-monooxygenase: H4N58_00565.
* (2R,3S)-2,3-Dimethylmalate <=> Pyruvate. (2R,3S)-2,3-Dimethylmalate <=> Propanoate + Pyruvate (R01355, EC 4.1.3.32). Catalysed by 2,3-dimethylmalate lyase: H4N58_12845.
* 3-Hydroxybenzaldehyde <=> 3-Hydroxybenzoate. 3-Hydroxybenzaldehyde + NAD+ + H2O <=> 3-Hydroxybenzoate + NADH + H+ (R07667, EC 1.2.1.28). Catalysed by benzaldehyde dehydrogenase (NAD): H4N58_00635.
* 4-Hydroxybenzaldehyde <=> 4-Hydroxybenzoate. 4-Hydroxybenzaldehyde + NAD+ + H2O <=> 4-Hydroxybenzoate + NADH + H+ (R01293, EC 1.2.1.28). Catalysed by benzaldehyde dehydrogenase (NAD): H4N58_00635.
* D-Gluconic acid <=> 6-Phospho-D-gluconate. ATP + D-Gluconic acid <=> ADP + 6-Phospho-D-gluconate (R01737, EC 2.7.1.12). Catalysed by gluconokinase: H4N58_12710.
* L-Aspartate 4-semialdehyde <=> (2S,4S)-4-Hydroxy-2,3,4,5-tetrahydrodipicolinate. L-Aspartate 4-semialdehyde + Pyruvate <=> (2S,4S)-4-Hydroxy-2,3,4,5-tetrahydrodipicolinate + H2O (R10147, EC 4.3.3.7). Catalysed by 4-hydroxy-tetrahydrodipicolinate synthase: dapA (H4N58_12240).
* Pimeloyl-CoA <=> 6-Carboxyhex-2-enoyl-CoA. Pimeloyl-CoA + NAD+ <=> 6-Carboxyhex-2-enoyl-CoA + NADH + H+ (R05311, EC 1.3.1.62). Catalysed by pimeloyl-CoA dehydrogenase large subunit: H4N58_00495; pimeloyl-CoA dehydrogenase small subunit: H4N58_00500.
* 3-Hydroxypimeloyl-CoA <=> 3-Oxopimeloyl-CoA. 3-Hydroxypimeloyl-CoA + NAD+ <=> 3-Oxopimeloyl-CoA + NADH + H+ (R05305, EC 1.1.1.35). Catalysed by 3-hydroxyacyl-CoA dehydrogenase / enoyl-CoA hydratase / 3-hydroxybutyryl-CoA epimerase: H4N58_03155, H4N58_19105.
* 3-Oxopimeloyl-CoA <=> Glutaryl-CoA. 3-Oxopimeloyl-CoA + CoA <=> Glutaryl-CoA + Acetyl-CoA (R05586, EC 2.3.1.16). Catalysed by acetyl-CoA acyltransferase: H4N58_19865.
* Urate <=> 5-Hydroxyisourate. Urate + Oxygen + H2O <=> 5-Hydroxyisourate + Hydrogen peroxide (R02106, EC 1.7.3.3). Catalysed by urate oxidase: pucL (H4N58_17085).
* 5-Hydroxyisourate <=> 5-Hydroxy-2-oxo-4-ureido-2,5-dihydro-1H-imidazole-5-carboxylate. 5-Hydroxyisourate + H2O <=> 5-Hydroxy-2-oxo-4-ureido-2,5-dihydro-1H-imidazole-5-carboxylate (R06601, EC 3.5.2.17). Catalysed by 5-hydroxyisourate hydrolase: uraH (H4N58_17080).
* 5-Hydroxy-2-oxo-4-ureido-2,5-dihydro-1H-imidazole-5-carboxylate <=> (S)-Allantoin. 5-Hydroxy-2-oxo-4-ureido-2,5-dihydro-1H-imidazole-5-carboxylate <=> (S)-Allantoin + CO2 (R06604, EC 4.1.1.97). Catalysed by 2-oxo-4-hydroxy-4-carboxy-5-ureidoimidazoline decarboxylase: uraD (H4N58_17075).
* (S)-Allantoin <=> Allantoate. (S)-Allantoin + H2O <=> Allantoate (R02425, EC 3.5.2.5). Catalysed by allantoinase: allB (H4N58_17090), H4N58_19340.
* Urea <=> HCO3- + Ammonia. Urea + 2 H2O <=> HCO3- + 2 Ammonia (R13420, EC 3.5.1.5). Catalysed by urease subunit alpha: ureC (H4N58_18375); urease subunit beta: ureB (H4N58_18380); urease subunit gamma: ureA (H4N58_18390).
* Ammonia <=> L-Glutamine. ATP + L-Glutamate + Ammonia <=> ADP + Orthophosphate + L-Glutamine (R00253, EC 6.3.1.2). Catalysed by glutamine synthetase: glnA (H4N58_07255), glnA (H4N58_07410), H4N58_17860.
* Allantoate <=> (S)-Ureidoglycine. Allantoate + H2O <=> (S)-Ureidoglycine + Ammonia + CO2 (R02423, EC 3.5.3.9). Catalysed by allantoate deiminase: H4N58_17060.
* 1,3,7-Trimethyluric acid <=> 3,6,8-Trimethylallantoin. 1,3,7-Trimethyluric acid + Oxygen + 2 H2O <=> 3,6,8-Trimethylallantoin + CO2 + Hydrogen peroxide (R07981, EC 1.7.3.3). Catalysed by urate oxidase: pucL.
* Acrylic acid <=> Acrylamide. Acrylic acid + Ammonia <=> Acrylamide + H2O (R05551, EC 3.5.1.4). Catalysed by amidase: H4N58_05115, H4N58_08565, H4N58_13545.
* 3'-Phosphoadenylyl sulfate <=> Adenylyl sulfate. 3'-Phosphoadenylyl sulfate + H2O <=> Adenylyl sulfate + Orthophosphate (R00508, EC 3.1.3.7). Catalysed by 3'(2'), 5'-bisphosphate nucleotidase: H4N58_04195.
* O-Succinyl-L-homoserine + Hydrogen sulfide <=> L-Homocysteine + Succinate (R01288, EC 2.5.1.48). Catalysed by cystathionine gamma-synthase: H4N58_04440, H4N58_06970.
* 3-Oxoadipate <=> 3-Oxoadipyl-CoA. Succinyl-CoA + 3-Oxoadipate <=> Succinate + 3-Oxoadipyl-CoA (R02990, EC 2.8.3.6). Catalysed by 3-oxoadipate CoA-transferase, alpha subunit: H4N58_00600; 3-oxoadipate CoA-transferase, beta subunit: H4N58_00605.
* Thiosulfate <=> Sulfite. Thiosulfate + Cyanide ion <=> Sulfite + Thiocyanate (R01931, EC 2.8.1.1). Catalysed by thiosulfate/3-mercaptopyruvate sulfurtransferase: H4N58_01095, H4N58_02610, H4N58_08365.
* Parapyruvate <=> Pyruvate. Parapyruvate <=> 2 Pyruvate (R00008, EC 4.1.3.17). Catalysed by 4-hydroxy-4-methyl-2-oxoglutarate aldolase: H4N58_01860.
* Carbamoyl phosphate <=> Ammonia + CO2. ATP + Ammonia + HCO3- <=> ADP + Carbamoyl phosphate + H2O (R00150, EC 2.7.2.2). Catalysed by carbamate kinase: H4N58_05175.
* D-Glucose 1-phosphate <=> UDP-glucose. UTP + D-Glucose 1-phosphate <=> Diphosphate + UDP-glucose (R00289, EC 2.7.7.9). Catalysed by UTP--glucose-1-phosphate uridylyltransferase: H4N58_03920.
* UDP-glucose <=> UDP-glucuronate. UDP-glucose + H2O + 2 NAD+ <=> UDP-glucuronate + 2 NADH + 2 H+ (R00286, EC 1.1.1.22). Catalysed by UDPglucose 6-dehydrogenase: H4N58_02640.
* 4-Carboxy-4-hydroxy-2-oxoadipate <=> Pyruvate + Oxaloacetate. 4-Carboxy-4-hydroxy-2-oxoadipate <=> Oxaloacetate + Pyruvate (R00350, EC 4.1.3.17). Catalysed by 4-hydroxy-4-methyl-2-oxoglutarate aldolase: H4N58_01860.
* O-Phospho-L-serine <=> L-Serine. O-Phospho-L-serine + H2O <=> L-Serine + Orthophosphate (R00582, EC 3.1.3.3). Catalysed by phosphoserine phosphatase: serB (H4N58_10700).
* Ethanol <=> Acetaldehyde. Ethanol + NADP+ <=> Acetaldehyde + NADPH + H+ (R00746, EC 1.1.1.2). Catalysed by alcohol dehydrogenase (NADP+): H4N58_09670.
* Ethanol <=> Acetaldehyde. Ethanol + NAD+ <=> Acetaldehyde + NADH + H+ (R00754, EC 1.1.1.1). Catalysed by alcohol dehydrogenase, propanol-preferring: H4N58_02110, H4N58_10910.
* D-Fructose 1-phosphate <=> Glycerone phosphate. D-Fructose 1-phosphate <=> Glycerone phosphate + D-Glyceraldehyde (R02568, EC 4.1.2.13). Catalysed by fructose-bisphosphate aldolase, class II: fbaA.
* alpha-D-Glucose <=> beta-D-Glucose (R01602, EC 5.1.3.3). Catalysed by aldose 1-epimerase: H4N58_00685.
* beta-D-Glucose <=> beta-D-Glucose 6-phosphate. ATP + beta-D-Glucose <=> ADP + beta-D-Glucose 6-phosphate (R01600, EC 2.7.1.2). Catalysed by glucokinase: H4N58_07625, H4N58_07630, H4N58_13025.
* beta-D-Glucose <=> beta-D-Glucose 6-phosphate. Polyphosphate + beta-D-Glucose <=> Polyphosphate + beta-D-Glucose 6-phosphate (R02187, EC 2.7.1.63). Catalysed by polyphosphate glucokinase: H4N58_18300.
* alpha-D-Glucose <=> alpha-D-Glucose 6-phosphate. ATP + alpha-D-Glucose <=> ADP + alpha-D-Glucose 6-phosphate (R01786, EC 2.7.1.2). Catalysed by glucokinase: H4N58_07625, H4N58_07630, H4N58_13025.
* alpha-D-Glucose <=> alpha-D-Glucose 6-phosphate. Polyphosphate + alpha-D-Glucose <=> Polyphosphate + alpha-D-Glucose 6-phosphate (R02189, EC 2.7.1.63). Catalysed by polyphosphate glucokinase: H4N58_18300.
* D-Glucose 1-phosphate <=> alpha-D-Glucose 6-phosphate (R00959, EC 5.4.2.2). Catalysed by phosphoglucomutase: H4N58_17750.
* Butanoyl-CoA <=> Crotonoyl-CoA. Butanoyl-CoA + NADP+ <=> Crotonoyl-CoA + NADPH + H+ (R09738, EC 1.3.1.86). Catalysed by crotonyl-CoA reductase: ccrA (H4N58_06095).
* myo-Inositol <=> 2,4,6/3,5-Pentahydroxycyclohexanone. myo-Inositol + NAD+ <=> 2,4,6/3,5-Pentahydroxycyclohexanone + NADH + H+ (R01183, EC 1.1.1.18). Catalysed by myo-inositol 2-dehydrogenase / D-chiro-inositol 1-dehydrogenase: H4N58_07685, H4N58_07690.
* 2,4,6/3,5-Pentahydroxycyclohexanone <=> 3D-3,5/4-Trihydroxycyclohexane-1,2-dione. 2,4,6/3,5-Pentahydroxycyclohexanone <=> 3D-3,5/4-Trihydroxycyclohexane-1,2-dione + H2O (R02782, EC 4.2.1.44). Catalysed by inosose dehydratase: H4N58_07640.
* 3D-3,5/4-Trihydroxycyclohexane-1,2-dione <=> 5-Deoxy-D-glucuronate. 3D-3,5/4-Trihydroxycyclohexane-1,2-dione + H2O <=> 5-Deoxy-D-glucuronate (R08603, EC 3.7.1.22). Catalysed by 3D-(3,5/4)-trihydroxycyclohexane-1,2-dione acylhydrolase (decyclizing): iolD (H4N58_07660).
* 5-Deoxy-D-glucuronate <=> 2-Deoxy-5-keto-D-gluconic acid (R08503, EC 5.3.1.30). Catalysed by 5-deoxy-glucuronate isomerase: iolB (H4N58_07655).
* 2-Deoxy-5-keto-D-gluconic acid <=> 2-Deoxy-5-keto-D-gluconic acid 6-phosphate. 2-Deoxy-5-keto-D-gluconic acid + ATP <=> 2-Deoxy-5-keto-D-gluconic acid 6-phosphate + ADP (R05661, EC 2.7.1.92). Catalysed by 5-dehydro-2-deoxygluconokinase: iolC (H4N58_07645).
* Cholesterol <=> Cholest-4-en-3-one. Cholesterol + Oxygen <=> Cholest-4-en-3-one + Hydrogen peroxide (R01459, EC 1.1.3.6). Catalysed by cholesterol oxidase: H4N58_16205.
* Pyridoxine <=> Pyridoxal. Pyridoxine + NADP+ <=> Pyridoxal + NADPH + H+ (R01708, EC 1.1.1.65). Catalysed by pyridoxine 4-dehydrogenase: H4N58_01145, H4N58_09870, H4N58_13330.
* Pyridoxamine <=> Pyridoxal. Pyridoxamine + H2O + Oxygen <=> Pyridoxal + Ammonia + Hydrogen peroxide (R01710, EC 1.4.3.5). Catalysed by pyridoxamine 5'-phosphate oxidase: pdxH (H4N58_03770), H4N58_17905.
* Pyridoxine <=> Pyridoxal. Pyridoxine + Oxygen <=> Pyridoxal + Hydrogen peroxide (R01711, EC 1.4.3.5). Catalysed by pyridoxamine 5'-phosphate oxidase: pdxH, H4N58_17905.
* L-Homoserine <=> O-Phospho-L-homoserine. ATP + L-Homoserine <=> ADP + O-Phospho-L-homoserine (R01771, EC 2.7.1.39). Catalysed by homoserine kinase: H4N58_05870.
* O-Phospho-L-homoserine <=> L-Threonine. O-Phospho-L-homoserine + H2O <=> L-Threonine + Orthophosphate (R01466, EC 4.2.3.1). Catalysed by threonine synthase: H4N58_03450, H4N58_05865.
* L-Threonine <=> Glycine. L-Threonine <=> Glycine + Acetaldehyde (R00751, EC 4.1.2.48). Catalysed by threonine aldolase: H4N58_11940.
* L-Homoserine <=> L-Aspartate 4-semialdehyde. L-Homoserine + NAD+ <=> L-Aspartate 4-semialdehyde + NADH + H+ (R01773, EC 1.1.1.3). Catalysed by homoserine dehydrogenase: H4N58_05860.
* L-Homoserine <=> L-Aspartate 4-semialdehyde. L-Homoserine + NADP+ <=> L-Aspartate 4-semialdehyde + NADPH + H+ (R01775, EC 1.1.1.3). Catalysed by homoserine dehydrogenase: H4N58_05860.
* Androstenedione <=> Androsta-1,4-diene-3,17-dione. Androstenedione + Acceptor <=> Androsta-1,4-diene-3,17-dione + Reduced acceptor (R09884, EC 1.3.99.4). Catalysed by 3-oxosteroid 1-dehydrogenase: H4N58_14260.
* L-Rhamnose <=> L-Rhamnulose (R02437, EC 5.3.1.14). Catalysed by L-rhamnose isomerase / sugar isomerase: rhaI (H4N58_19675).
* L-Rhamnulose <=> L-Rhamnulose 1-phosphate. ATP + L-Rhamnulose <=> ADP + L-Rhamnulose 1-phosphate (R03014, EC 2.7.1.5). Catalysed by rhamnulokinase: H4N58_19665.
* (S)-Lactate <=> Pyruvate. (S)-Lactate + NAD+ <=> Pyruvate + NADH + H+ (R00703, EC 1.1.1.27). Catalysed by L-lactate dehydrogenase: H4N58_14915.
* N-Succinyl-LL-2,6-diaminoheptanedioate <=> LL-2,6-Diaminoheptanedioate. N-Succinyl-LL-2,6-diaminoheptanedioate + H2O <=> Succinate + LL-2,6-Diaminoheptanedioate (R02734, EC 3.5.1.18). Catalysed by succinyl-diaminopimelate desuccinylase: H4N58_04865.
* LL-2,6-Diaminoheptanedioate <=> meso-2,6-Diaminoheptanedioate (R02735, EC 5.1.1.7). Catalysed by diaminopimelate epimerase: H4N58_12000.
* meso-2,6-Diaminoheptanedioate <=> L-Lysine. meso-2,6-Diaminoheptanedioate <=> L-Lysine + CO2 (R00451, EC 4.1.1.20). Catalysed by diaminopimelate decarboxylase: lysA (H4N58_05855).
* 2-Carboxy-2,5-dihydro-5-oxofuran-2-acetate <=> 3-Carboxy-cis,cis-muconate (R03307, EC 5.5.1.2). Catalysed by 3-carboxy-cis,cis-muconate cycloisomerase: H4N58_00585.
* 2-Carboxy-2,5-dihydro-5-oxofuran-2-acetate <=> 2-Oxo-2,3-dihydrofuran-5-acetate. 2-Carboxy-2,5-dihydro-5-oxofuran-2-acetate <=> 2-Oxo-2,3-dihydrofuran-5-acetate + CO2 (R03470, EC 4.1.1.44). Catalysed by 4-carboxymuconolactone decarboxylase: H4N58_13875; 3-oxoadipate enol-lactonase / 4-carboxymuconolactone decarboxylase: pcaC.
* D-Allose 6-phosphate <=> D-Allulose 6-phosphate (R09030, EC 5.3.1.6). Catalysed by ribose 5-phosphate isomerase B: H4N58_06175.
* 3-Hydroxy-3-(4-methylpent-3-en-1-yl)glutaryl-CoA <=> 7-Methyl-3-oxo-6-octenoyl-CoA. 3-Hydroxy-3-(4-methylpent-3-en-1-yl)glutaryl-CoA <=> 7-Methyl-3-oxo-6-octenoyl-CoA + Acetate (R08090, EC 4.1.3.4). Catalysed by hydroxymethylglutaryl-CoA lyase: H4N58_00435, H4N58_03190, H4N58_12895.
* 7-Methyl-3-oxo-6-octenoyl-CoA <=> 5-Methylhex-4-enoyl-CoA + Acetyl-CoA. 7-Methyl-3-oxo-6-octenoyl-CoA + CoA <=> 5-Methylhex-4-enoyl-CoA + Acetyl-CoA (R08091, EC 2.3.1.16). Catalysed by acetyl-CoA acyltransferase: H4N58_19865.
* (2E)-5-Methylhexa-2,4-dienoyl-CoA <=> 3-Hydroxy-5-methylhex-4-enoyl-CoA. (2E)-5-Methylhexa-2,4-dienoyl-CoA + H2O <=> 3-Hydroxy-5-methylhex-4-enoyl-CoA (R08093, EC 4.2.1.17). Catalysed by enoyl-CoA hydratase: H4N58_13480; 3-hydroxyacyl-CoA dehydrogenase / enoyl-CoA hydratase / 3-hydroxybutyryl-CoA epimerase: H4N58_03155, H4N58_19105.
* 3-Hydroxy-5-methylhex-4-enoyl-CoA <=> 5-Methyl-3-oxo-4-hexenoyl-CoA. 3-Hydroxy-5-methylhex-4-enoyl-CoA + NAD+ <=> 5-Methyl-3-oxo-4-hexenoyl-CoA + NADH + H+ (R08094, EC 1.1.1.35). Catalysed by 3-hydroxyacyl-CoA dehydrogenase: H4N58_05830; 3-hydroxyacyl-CoA dehydrogenase / enoyl-CoA hydratase / 3-hydroxybutyryl-CoA epimerase: H4N58_03155, H4N58_19105.
* 5-Methyl-3-oxo-4-hexenoyl-CoA <=> 3-Methylcrotonyl-CoA. 5-Methyl-3-oxo-4-hexenoyl-CoA + CoA <=> 3-Methylcrotonyl-CoA + Acetyl-CoA (R08095, EC 2.3.1.16). Catalysed by acetyl-CoA acyltransferase: H4N58_19865.
* 4-Hydroxyphenylglyoxylate <=> 4-Hydroxybenzaldehyde. 4-Hydroxyphenylglyoxylate <=> 4-Hydroxybenzaldehyde + CO2 (R02672, EC 4.1.1.7). Catalysed by benzoylformate decarboxylase: H4N58_00610, H4N58_14335.
* O-Phospho-L-serine <=> 3-Phosphonooxypyruvate. O-Phospho-L-serine + 2-Oxoglutarate <=> 3-Phosphonooxypyruvate + L-Glutamate (R04173, EC 2.6.1.52). Catalysed by phosphoserine aminotransferase: H4N58_03720.
* 2,3,4,5-Tetrahydrodipicolinate <=> (2S,4S)-4-Hydroxy-2,3,4,5-tetrahydrodipicolinate. 2,3,4,5-Tetrahydrodipicolinate + NAD+ + H2O <=> (2S,4S)-4-Hydroxy-2,3,4,5-tetrahydrodipicolinate + NADH + H+ (R04198, EC 1.17.1.8). Catalysed by 4-hydroxy-tetrahydrodipicolinate reductase: H4N58_12275.
* 2,3,4,5-Tetrahydrodipicolinate <=> (2S,4S)-4-Hydroxy-2,3,4,5-tetrahydrodipicolinate. 2,3,4,5-Tetrahydrodipicolinate + NADP+ + H2O <=> (2S,4S)-4-Hydroxy-2,3,4,5-tetrahydrodipicolinate + NADPH + H+ (R04199, EC 1.17.1.8). Catalysed by 4-hydroxy-tetrahydrodipicolinate reductase: H4N58_12275.
* Protoanemonin <=> cis-Acetylacrylate. Protoanemonin + H2O <=> cis-Acetylacrylate (R05510, EC 3.1.1.45). Catalysed by carboxymethylenebutenolidase: H4N58_17225.
* 2,3,4,5-Tetrahydrodipicolinate <=> N-Succinyl-2-L-amino-6-oxoheptanedioate. Succinyl-CoA + 2,3,4,5-Tetrahydrodipicolinate + H2O <=> CoA + N-Succinyl-2-L-amino-6-oxoheptanedioate (R04365, EC 2.3.1.117). Catalysed by 2,3,4,5-tetrahydropyridine-2,6-dicarboxylate N-succinyltransferase: dapD (H4N58_04855).
* N-Succinyl-LL-2,6-diaminoheptanedioate <=> N-Succinyl-2-L-amino-6-oxoheptanedioate. N-Succinyl-LL-2,6-diaminoheptanedioate + 2-Oxoglutarate <=> N-Succinyl-2-L-amino-6-oxoheptanedioate + L-Glutamate (R04475, EC 2.6.1.17). Catalysed by acetylornithine/N-succinyldiaminopimelate aminotransferase: H4N58_09290; N-succinyldiaminopimelate aminotransferase: H4N58_18220.
* (1E,3E)-4-Hydroxybuta-1,3-diene-1,2,4-tricarboxylate <=> (1E)-4-Oxobut-1-ene-1,2,4-tricarboxylate. (1E)-4-Oxobut-1-ene-1,2,4-tricarboxylate <=> (1E,3E)-4-Hydroxybuta-1,3-diene-1,2,4-tricarboxylate (R07839, EC 5.3.2.8). Catalysed by 4-oxalomesaconate tautomerase: H4N58_01865.
* cis-4-Carboxymethylenebut-2-en-4-olide <=> 2-Maleylacetate. cis-4-Carboxymethylenebut-2-en-4-olide + H2O <=> 2-Maleylacetate (R03893, EC 3.1.1.45). Catalysed by carboxymethylenebutenolidase: H4N58_17225.
* Chloroacetaldehyde <=> Chloroacetic acid. Chloroacetaldehyde + NAD+ + H2O <=> Chloroacetic acid + NADH + H+ (R05286, EC 1.2.1.3). Catalysed by aldehyde dehydrogenase (NAD+): H4N58_15830.
* Chloroacetic acid <=> Glycolate. Chloroacetic acid + H2O <=> Glycolate + Hydrochloric acid (R05287, EC 3.8.1.2). Catalysed by 2-haloacid dehalogenase: H4N58_03595.
* trans-3-Chloro-2-propene-1-ol <=> trans-3-Chloroallyl aldehyde. trans-3-Chloro-2-propene-1-ol + NAD+ <=> trans-3-Chloroallyl aldehyde + NADH + H+ (R05233, EC 1.1.1.1). Catalysed by alcohol dehydrogenase, propanol-preferring: H4N58_02110, H4N58_10910.
* trans-3-Chloroallyl aldehyde <=> trans-3-Chloroacrylic acid. trans-3-Chloroallyl aldehyde + H2O <=> trans-3-Chloroacrylic acid + 2 H+ (R05237, EC 1.2.1.3). Catalysed by aldehyde dehydrogenase (NAD+): H4N58_15830.
* cis-3-Chloro-2-propene-1-ol <=> cis-3-Chloroallyl aldehyde. cis-3-Chloro-2-propene-1-ol + NAD+ <=> cis-3-Chloroallyl aldehyde + NADH + H+ (R05234, EC 1.1.1.1). Catalysed by alcohol dehydrogenase, propanol-preferring: H4N58_02110, H4N58_10910.
* cis-3-Chloroallyl aldehyde <=> cis-3-Chloroacrylic acid. cis-3-Chloroallyl aldehyde + H2O <=> cis-3-Chloroacrylic acid + 2 H+ (R05238, EC 1.2.1.3). Catalysed by aldehyde dehydrogenase (NAD+): H4N58_15830.
* Benzoylacetyl-CoA <=> Benzoyl-CoA. Benzoylacetyl-CoA + CoA <=> Benzoyl-CoA + Acetyl-CoA (R05506, EC 2.3.1.16). Catalysed by acetyl-CoA acyltransferase: H4N58_19865.
* Phenylpropanoate <=> cis-3-(Carboxy-ethyl)-3,5-cyclo-hexadiene-1,2-diol. Phenylpropanoate + Oxygen + NADH + H+ <=> cis-3-(Carboxy-ethyl)-3,5-cyclo-hexadiene-1,2-diol + NAD+ (R06782, EC 1.14.12.19). Catalysed by 3-phenylpropionate/trans-cinnamate dioxygenase ferredoxin reductase component: H4N58_05730; 3-phenylpropionate/trans-cinnamate dioxygenase ferredoxin component: H4N58_10850.
* cis-2-Chloro-4-carboxymethylenebut-2-en-1,4-olide <=> 2-Chloromaleylacetate. cis-2-Chloro-4-carboxymethylenebut-2-en-1,4-olide + H2O <=> 2-Chloromaleylacetate (R05511, EC 3.1.1.45). Catalysed by carboxymethylenebutenolidase: H4N58_17225.
* trans-4-Carboxymethylenebut-2-en-4-olide <=> 2-Maleylacetate. trans-4-Carboxymethylenebut-2-en-4-olide + H2O <=> 2-Maleylacetate (R06838, EC 3.1.1.45). Catalysed by carboxymethylenebutenolidase: H4N58_17225.
* Ferulate <=> Feruloyl-CoA. Ferulate + CoA + ATP <=> Feruloyl-CoA + Products of ATP breakdown (R05744, EC 6.2.1.34). Catalysed by trans-feruloyl-CoA synthase: H4N58_13995.
* 2,5-Dichloro-carboxymethylenebut-2-en-4-olide <=> 2,5-Dichloro-4-oxohex-2-enedioate. 2,5-Dichloro-carboxymethylenebut-2-en-4-olide + H2O <=> 2,5-Dichloro-4-oxohex-2-enedioate (R06835, EC 3.1.1.45). Catalysed by carboxymethylenebutenolidase: H4N58_17225.
* 1-Hydroxymethylnaphthalene <=> 1-Naphthaldehyde. 1-Hydroxymethylnaphthalene + NAD+ <=> 1-Naphthaldehyde + NADH + H+ (R06917, EC 1.1.1.1). Catalysed by alcohol dehydrogenase, propanol-preferring: H4N58_02110, H4N58_10910.
* (2-Naphthyl)methanol <=> 2-Naphthaldehyde. (2-Naphthyl)methanol + NAD+ <=> 2-Naphthaldehyde + NADH + H+ (R06927, EC 1.1.1.1). Catalysed by alcohol dehydrogenase, propanol-preferring: H4N58_02110, H4N58_10910.
* 2-Phenylacetamide <=> Phenylacetic acid. 2-Phenylacetamide + H2O <=> Phenylacetic acid + Ammonia (R02540, EC 3.5.1.4). Catalysed by amidase: H4N58_05115, H4N58_08565, H4N58_13545.
* alpha-Oxo-benzeneacetic acid <=> Benzaldehyde. alpha-Oxo-benzeneacetic acid <=> Benzaldehyde + CO2 (R01764, EC 4.1.1.7). Catalysed by benzoylformate decarboxylase: H4N58_00610, H4N58_14335.
* Thiobenzamide <=> Thiobenzamide S-oxide. Thiobenzamide + Oxygen + NADPH + H+ <=> Thiobenzamide S-oxide + NADP+ + H2O (R07836, EC 1.14.13.-). Catalysed by monooxygenase: H4N58_04800.
* Thiobenzamide S-oxide <=> Thiobenzamide S,S-dioxide. Thiobenzamide S-oxide + NADPH + H+ + Oxygen <=> Thiobenzamide S,S-dioxide + NADP+ + H2O (R07837, EC 1.14.13.-). Catalysed by monooxygenase: H4N58_04800.
* Benzamide <=> Benzoate. Benzamide + H2O <=> Benzoate + Ammonia (R05590, EC 3.5.1.4). Catalysed by amidase: H4N58_05115, H4N58_08565, H4N58_13545.
* 5-Fluoromuconolactone <=> 2-Maleylacetate. 5-Fluoromuconolactone + H2O <=> 2-Maleylacetate + Hydrofluoric acid (R08120, EC 3.1.1.45). Catalysed by carboxymethylenebutenolidase: H4N58_17225.
* 4-Fluoromuconolactone <=> 2-Maleylacetate. 4-Fluoromuconolactone + H2O <=> 2-Maleylacetate + Hydrofluoric acid (R08121, EC 3.1.1.45). Catalysed by carboxymethylenebutenolidase: H4N58_17225.
* 2,3,5-Trichlorodienelactone <=> 2,3,5-Trichloromaleylacetate. 2,3,5-Trichlorodienelactone + H2O <=> 2,3,5-Trichloromaleylacetate (R09136, EC 3.1.1.45). Catalysed by carboxymethylenebutenolidase: H4N58_17225.
* 3-Chloro-2-methyldienelactone <=> 3-Chloro-2-methylmaleylacetate. 3-Chloro-2-methyldienelactone + H2O <=> 3-Chloro-2-methylmaleylacetate (R09220, EC 3.1.1.45). Catalysed by carboxymethylenebutenolidase: H4N58_17225.
* 2-Chloro-5-methyl-cis-dienelactone <=> 2-Chloro-5-methylmaleylacetate. 2-Chloro-5-methyl-cis-dienelactone + H2O <=> 2-Chloro-5-methylmaleylacetate (R09222, EC 3.1.1.45). Catalysed by carboxymethylenebutenolidase: H4N58_17225.
* 1D-chiro-Inositol <=> 1-Keto-D-chiro-inositol. 1D-chiro-Inositol + NAD+ <=> 1-Keto-D-chiro-inositol + NADH + H+ (R09951, EC 1.1.1.369). Catalysed by myo-inositol 2-dehydrogenase / D-chiro-inositol 1-dehydrogenase: H4N58_07685, H4N58_07690.
* Methanesulfonic acid <=> Sulfite. Methanesulfonic acid + Reduced FMN + Oxygen <=> FMN + Sulfite + H2O + Formaldehyde (R10206, EC 1.14.14.34, 1.14.14.5). Catalysed by FMN reductase: H4N58_06575, H4N58_11380; alkanesulfonate monooxygenase: H4N58_01170.
* 3,24-Dioxocholest-4-en-26-oyl-CoA <=> 3-Oxochol-4-en-24-oyl-CoA. 3,24-Dioxocholest-4-en-26-oyl-CoA + CoA <=> 3-Oxochol-4-en-24-oyl-CoA + Propanoyl-CoA (R13467, EC 2.3.1.16). Catalysed by acetyl-CoA acyltransferase: H4N58_19865.
* 3,22-Dioxochol-4-en-24-oyl-CoA <=> 3-Oxopregnene-20-carboxyl-CoA. 3,22-Dioxochol-4-en-24-oyl-CoA + CoA <=> 3-Oxopregnene-20-carboxyl-CoA + Acetyl-CoA (R13471, EC 2.3.1.16). Catalysed by acetyl-CoA acyltransferase: H4N58_19865.
* (2E)-3-[(3aS,4S,5R,7aS)-5-Hydroxy-7a-methyl-1-oxooctahydro-1H-inden-4-yl]prop-2-enoyl-CoA <=> 3-[(3aS,4S,5R,7aS)-5-Hydroxy-7a-methyl-1-oxooctahydro-1H-inden-4-yl]-3-hydroxypropanoyl-CoA. (2E)-3-[(3aS,4S,5R,7aS)-5-Hydroxy-7a-methyl-1-oxooctahydro-1H-inden-4-yl]prop-2-enoyl-CoA + H2O <=> 3-[(3aS,4S,5R,7aS)-5-Hydroxy-7a-methyl-1-oxooctahydro-1H-inden-4-yl]-3-hydroxypropanoyl-CoA (R13477, EC 4.2.1.-). Catalysed by enoyl-CoA hydratase: H4N58_18410.
* 3-[(3aS,4S,5R,7aS)-5-Hydroxy-7a-methyl-1-oxooctahydro-1H-inden-4-yl]-3-oxopropanoyl-CoA <=> (3aS,4S,5R,7aS)-5-Hydroxy-7a-methyl-1-oxooctahydro-1H-indene-4-carboxyl-CoA + Acetyl-CoA. 3-[(3aS,4S,5R,7aS)-5-Hydroxy-7a-methyl-1-oxooctahydro-1H-inden-4-yl]-3-oxopropanoyl-CoA + CoA <=> (3aS,4S,5R,7aS)-5-Hydroxy-7a-methyl-1-oxooctahydro-1H-indene-4-carboxyl-CoA + Acetyl-CoA (R13479, EC 2.3.1.16). Catalysed by acetyl-CoA acyltransferase: H4N58_19865.
* 9-Carboxy-6-methyl-3,7-dioxononanoyl-CoA <=> 7-Carboxy-4-methyl-5-oxoheptanoyl-CoA. 9-Carboxy-6-methyl-3,7-dioxononanoyl-CoA + CoA <=> 7-Carboxy-4-methyl-5-oxoheptanoyl-CoA + Acetyl-CoA (R13483, EC 2.3.1.16). Catalysed by acetyl-CoA acyltransferase: H4N58_19865.

Other genes on the map:
* H4N58_19135: CoA transferase [K01796; EC 5.1.99.4]

This pathway is Microbial metabolism in diverse environments - Mumia sp. ZJ1417.
KEGG pathway muz01120

Modules complete in this genome:
* Pentose phosphate pathway (Pentose phosphate cycle) (M00004)
* Pentose phosphate pathway, oxidative phase, glucose-6P => ribulose-5P (M00006)
* Pentose phosphate pathway, non-oxidative phase, fructose-6P => ribose-5P (M00007)
* Dissimilatory nitrate reduction, nitrate => ammonia (M00530)
* Phosphate acetyltransferase-acetate kinase pathway, acetyl-CoA => acetate (M00579)
